R. opacus model B (LBLQMM/RhodococcusGSM): Nitrogen metabolism
Organism: an organism or community that the file does not name
16 reactions and 18 genes.
The model file names no subsystems; reactions are grouped by the subsystem or pathway that their identifiers have in BiGG, VMH, KEGG or MetaCyc, so a group may be only a fragment of its pathway.

reaction | equation | compartment | EC | gene rule | PMID
ALLTN: Allantoinase | Allantoin + H2O -> Allantoate + H+ | cytosol | 3.5.2.5 | WP_005244835.1 or WP_005246368.1 | -
CYNTAH: Cyanate aminohydrolase | Cyanate + 3 H+ + Bicarbonate -> 2 CO2 + Ammonium | cytosol | 4.2.1.104 | - | -
GLMS_syn: L-glutamate ferredoxin oxidoreductase | 2-Oxoglutarate + L-Glutamine + 2 H+ + 2 Reduced ferredoxin -> 2 L-Glutamate + 2 Oxidized ferredoxin | cytosol | 1.4.7.1 | WP_005252414.1 | -
GLYCL_2: GLYCL 2 | CO2 + 5,10-Methylenetetrahydrofolate + Nicotinamide adenine dinucleotide - reduced + Ammonium -> Glycine + Nicotinamide adenine dinucleotide + 5,6,7,8-Tetrahydrofolate | cytosol | 1.4.4.2, 1.8.1.4, 2.1.2.10 | WP_005250550.1 | -
H2CO3D: Carboxylic acid dissociation | CO2 + H2O <-> Carbonic acid | cytosol | - | WP_005243937.1 or WP_005244926.1 | -
NHFRBO: NADH:flavorubredoxin oxidoreductase | H+ + Nicotinamide adenine dinucleotide - reduced + 2 Nitric oxide -> H2O + Nitrous oxide + Nicotinamide adenine dinucleotide | cytosol | 1.7.1.14 | WP_005249988.1 or (WP_005249988.1 and WP_187300218.1) or (WP_005251085.1 and WP_187300218.1) | -
N2OR: Nitrous oxide reductase (nadh) | H+ + Nitrous oxide + Nicotinamide adenine dinucleotide - reduced -> H2O + Nicotinamide adenine dinucleotide + Nitrogen | cytosol | 1.7.99.6 | - | -
NODOx: Nitric oxide dioxygenase | Nicotinamide adenine dinucleotide - reduced + 2 Nitric oxide + 2 O2 -> H+ + Nicotinamide adenine dinucleotide + 2 Nitrate | cytosol | 1.14.12.17 | WP_005242398.1 or WP_005251604.1 | -
NAR_syn: Ferredoxin-nitrate reductase | 2 H+ + Nitrate + 2 Reduced ferredoxin -> H2O + Nitrite + 2 Oxidized ferredoxin | cytosol | 1.7.7.2 | WP_005249133.1 | -
NTRIRx: Nitrite reductase (NADH) | 4 H+ + 3 Nicotinamide adenine dinucleotide - reduced + Nitrite -> H2O + 3 Nicotinamide adenine dinucleotide + Ammonium hydroxide | cytosol | - | (WP_005243031.1 and WP_025432820.1) or (WP_005240141.1 and WP_005240142.1 and WP_005247948.1) | -
NTRIRy: Nitrite reductase (NADPH) | 4 H+ + 3 Nicotinamide adenine dinucleotide phosphate - reduced + Nitrite -> H2O + 3 Nicotinamide adenine dinucleotide phosphate + Ammonium hydroxide | cytosol | 1.7.1.4 | (WP_005243031.1 and WP_025432820.1) or (WP_005240141.1 and WP_005240142.1 and WP_005247948.1) | -
NO3R3pp: Nitrate reductase (Cytochrome c) periplasmic | 4 H+ [cytosol] + Nitrate [cytosol] + 2 Ferrocytochrome C [cytosol] -> H2O [cytosol] + Nitrite [cytosol] + 2 H+ [periplasm] + 2 Ferricytochrome c [cytosol] | several | - | - | -
NODOy: Nitric oxide dioxygenase | Nicotinamide adenine dinucleotide phosphate - reduced + 2 Nitric oxide + 2 O2 -> H+ + Nicotinamide adenine dinucleotide phosphate + 2 Nitrate | cytosol | 1.14.12.17 | WP_005242398.1 or WP_005251604.1 | -
NORRDX: Nitric oxide reductase (rubredoxin) | 2 H+ + 2 Nitric oxide + 2 Rubredoxin reduced -> H2O + Nitrous oxide + 2 Rubredoxin oxidized | cytosol | - | WP_005251084.1 | -
NTRIRfcpp: Nitrite reductase (cytochrome) periplasmic | 8 H+ + Nitrite + 6 Periplasmic cytochromes c type - reduced -> 2 H2O + Ammonium + 6 Periplasmic cytochromes c type oxidized | periplasm | - | - | -
UGLYCH: Ureidoglycolate hydrolase | 2 H+ + H2O + (-)-Ureidoglycolate -> CO2 + Glyoxylate + 2 Ammonium | cytosol | 3.5.1.116, 3.5.3.19 | - | -

Genes: WP_005244835.1, WP_005246368.1, WP_005252414.1, WP_005250550.1, WP_005243937.1, WP_005244926.1, WP_005249133.1, WP_005249988.1, WP_187300218.1, WP_005251085.1, WP_005242398.1, WP_005251604.1, WP_005251084.1, WP_005243031.1, WP_025432820.1, WP_005240141.1, WP_005240142.1, WP_005247948.1